Lactobacillus plantarum strain DSM 20246 (Tjmoutinho/Lactobacillus): Galactose metabolism
Organism: Lactiplantibacillus plantarum
16 reactions and 18 genes.
The model file names no subsystems; reactions are grouped by the subsystem or pathway that their identifiers have in BiGG, VMH, KEGG or MetaCyc, so a group may be only a fragment of its pathway.

1. UDPglucose 4-epimerase (rxn00214_c), EC 5.1.3.2
   UDP-glucose <-> UDP-galactose  (cytosol)
   Genes: 1590_._346_._peg_._2653 or 1590_._346_._peg_._589 or 1590_._346_._peg_._855

2. UDP-D-galactopyranose furanomutase (rxn00358_c), EC 5.4.99.9
   UDP-galactose <-> UDP-D-galacto-1,4-furanose  (cytosol)
   Genes: 1590_._346_._peg_._990

3. UTP:alpha-D-galactose-1-phosphate uridylyltransferase (rxn00355_c), EC 2.7.7.10
   UTP + D-Galactose 1-phosphate <-> PPi + UDP-galactose  (cytosol)
   Genes: 1590_._346_._peg_._2652 or 1590_._346_._peg_._328

4. D-Galactose 6-phosphate ketol-isomerase (rxn02318_c), EC 5.3.1.26
   6-Phospho-D-galactose <-> D-Tagatose 6-phosphate  (cytosol)
   Genes: 1590_._346_._peg_._2720

5. UTP:D-Tagatose 6-phosphate 1-phosphotransferase (rxn02316_c), EC 2.7.1.11
   UTP + D-Tagatose 6-phosphate <-> UDP + H+ + D-Tagatose 1,6-biphosphate  (cytosol)
   Genes: 1590_._346_._peg_._1465 or 1590_._346_._peg_._3055

6. CTP:D-Tagatose 6-phosphate 1-phosphotransferase (rxn02315_c), EC 2.7.1.11
   CTP + D-Tagatose 6-phosphate <-> H+ + CDP + D-Tagatose 1,6-biphosphate  (cytosol)
   Genes: 1590_._346_._peg_._1465 or 1590_._346_._peg_._3055

7. ATP:D-tagatose-6-phosphate 1-phosphotransferase (rxn02314_c), EC 2.7.1.11, 2.7.1.144, 2.7.1.56
   ATP + D-Tagatose 6-phosphate <-> ADP + H+ + D-Tagatose 1,6-biphosphate  (cytosol)
   Genes: 1590_._346_._peg_._580 or 1590_._346_._peg_._407 or (1590_._346_._peg_._1465 or 1590_._346_._peg_._3055) or 1590_._346_._peg_._2654

8. ITP:D-Tagatose 6-phosphate 1-phosphotransferase (rxn02317_c), EC 2.7.1.11
   ITP + D-Tagatose 6-phosphate <-> H+ + IDP + D-Tagatose 1,6-biphosphate  (cytosol)
   Genes: 1590_._346_._peg_._1465 or 1590_._346_._peg_._3055

9. Galactitol-1-phosphate:NAD oxidoreductase (rxn03856_c), EC 1.1.1.-, 1.1.1.251
   NAD + Galactitol 1-phosphate <-> NADH + H+ + D-Tagatose 6-phosphate  (cytosol)
   Genes: 1590_._346_._peg_._2712 or 1590_._346_._peg_._2712

10. a-galactosidase (stachyose) (rxn02596_c), EC 3.2.1.22
   H2O + Stachyose -> Galactose + Melitose  (cytosol)
   Genes: 1590_._346_._peg_._2657

11. melibiose galactohydrolase (rxn00817_c), EC 3.2.1.22
   H2O + Melibiose <-> D-Glucose + Galactose  (cytosol)
   Genes: 1590_._346_._peg_._2657

12. ATP:D-galactose 1-phosphotransferase (rxn00808_c), EC 2.7.1.6
   ATP + Galactose <-> ADP + H+ + D-Galactose 1-phosphate  (cytosol)
   Genes: 1590_._346_._peg_._2654

13. Raffinose galactohydrolase (rxn00818_c), EC 3.2.1.22
   H2O + Melitose -> Sucrose + Galactose  (cytosol)
   Genes: 1590_._346_._peg_._2657

14. sucrose glucohydrolase (rxn00575_c), EC 3.2.1.10, 3.2.1.20, 3.2.1.48
   H2O + Sucrose -> D-Glucose + D-Fructose  (cytosol)
   Genes: 1590_._346_._peg_._2358 or 1590_._346_._peg_._2372 or 1590_._346_._peg_._2375

15. 2-dehydro-3-deoxy-D-galactonate-6-phosphate D-glyceraldehyde-3-phosphate-lyase (pyruvate-forming) (rxn00783_c), EC 4.1.2.21, 4.1.2.55
   2-Dehydro-3-deoxy-D-galactonate 6-phosphate <-> Pyruvate + Glyceraldehyde3-phosphate  (cytosol)
   Genes: 1590_._346_._peg_._973

16. rxn03838 (rxn03838_c), EC 3.2.1.22
   H2O + Manninotriose -> Galactose + Melibiose  (cytosol)
   Genes: 1590_._346_._peg_._2657